AGORA2 Lactobacillus rhamnosus LRHMDP2: Vitamin B2 metabolism
Organism: Lactobacillus rhamnosus LRHMDP2
4 reactions and 7 genes.
Reactions are grouped by the subsystem they have in other AGORA2 strains.

- 4 Fe2+ + 4 H+ + O2 → 4 Fe3+ + 2 H2O in the cytoplasm. Ferroxidase (EC 1.16.3.1), encoded by WP_005716409.1 or LRHMDP2_RS04665.
- ATP + GTP → AMP + Guanosine 3-diphosphate 5-triphosphate + H+ in the cytoplasm. GTP diphosphokinase (EC 2.7.6.5), encoded by LRHMDP2_RS09700 or yjbM [WP_005713649.1] or LRHMDP2_RS01980 or EL173_RS08025 [WP_005687678.1].
- ATP + Riboflavin → ADP + FMN + H+ in the cytoplasm. Riboflavin Kinase (EC 2.7.1.26), encoded by 1203258.5.793_17_19.peg.
- ATP + FMN + H+ → FAD + Diphosphate in the cytoplasm. FMN Adenylyltransferase (EC 2.7.7.2), encoded by 1203258.5.793_17_19.peg.

Genes: WP_005716409.1, LRHMDP2_RS04665, 1203258.5.793_17_19.peg, LRHMDP2_RS09700, yjbM, LRHMDP2_RS01980, EL173_RS08025